One subsystem of AGORA2 uncultured Blautia sp ERR1022472, a genome-scale metabolic model of uncultured Blautia sp ERR1022472, version 2.01: 5 reactions and 4 genes.

1. hydroxymethylpyrimidine kinase (ATP), EC 2.7.1.49
   4-Amino-5-hydroxymethyl-2-methylpyrimidine + ATP → 4-Amino-2-methyl-5-phosphomethylpyrimidine + ADP + H+  (cytosol)
   Genes: uncultured_Blautia_sp_ERR1022472.RAST.CDS.1377

2. phosphomethylpyrimidine kinase, EC 2.7.4.7
   4-Amino-2-methyl-5-phosphomethylpyrimidine + ATP → 2-Methyl-4-amino-5-hydroxymethylpyrimidine diphosphate + ADP  (cytosol)
   Genes: uncultured_Blautia_sp_ERR1022472.RAST.CDS.1377

3. thiamine-phosphate diphosphorylase, EC 2.5.1.3
   2-Methyl-4-amino-5-hydroxymethylpyrimidine diphosphate + 4-Methyl-5-(2-phosphoethyl)-thiazole + H+ → Diphosphate + Thiamin monophosphate  (cytosol)
   Genes: uncultured_Blautia_sp_ERR1022472.RAST.CDS.2142

4. thiamine-phosphate kinase, EC 2.7.4.16
   ATP + Thiamin monophosphate → ADP + Thiamine diphosphate  (cytosol)
   Genes: uncultured_Blautia_sp_ERR1022472.RAST.CDS.3429

5. Thiamin Pyrophosphokinase (Ec 2.7.6.2)
   ATP + Thiamin → AMP + H+ + Thiamine diphosphate  (cytosol)
   Genes: uncultured_Blautia_sp_ERR1022472.RAST.CDS.2760

Subsystem: Thiamine metabolism